AGORA2 Mycobacterium avium subsp paratuberculosis S397: Others
Organism: Mycobacterium avium subsp paratuberculosis S397
6 reactions and 6 genes.
Reactions are grouped by the subsystem they have in other AGORA2 strains.

1. NADH:asparagusate oxidoreductase
   Asparagusate + proton + Nicotinamide adenine dinucleotide - reduced ⇌ 3-Mercapto-2-mercaptomethylpropanoate + Nicotinamide adenine dinucleotide  (cytoplasm)
   Genes: WP_003875129.1

2. Carnityl-CoA dehydratse, EC 4.2.1.149
   L-Carnitinyl-CoA ⇌ crotonobetainyl-CoA + Water  (cytoplasm)
   Genes: MAPS_RS15655
   MetaNetX MNXR20191

3. NG,NG-Dimethyl-L-arginine dimethylamidohydrolase, EC 3.5.3.18
   NG,NG-Dimethyl-L-arginine + Water ⇌ L-citrulline + Dimethylamine  (cytoplasm)
   Genes: MAPS_RS01865
   MetaNetX MNXR7023

4. Protein glutamine amidohydrolase
   Protein-Glutamine + Water ⇌ Ammonium + Protein glutamate  (cytoplasm)
   Genes: MAPS_RS19250

5. triphosphoribosyl-dephospho-CoA synthase
   ATP + Dephospho-CoA + proton ⇌ Adenine + 2-(5-triphosphoribosyl)-3-dephospho-CoA  (cytoplasm)
   Genes: MAPS_RS02325

6. Peptide-methionine thioredoxin-disulfide S-oxidoreductase
   Water + Peptide-L-methionine + Oxidized thioredoxin ⇌ Peptide-L-methionine (R)-S-oxide + Reduced thioredoxin  (cytoplasm)
   Genes: MAPS_RS15370
   MetaNetX MNXR85179